Vitamin B2 metabolism in Pediococcus acidilactici 7 4
Subsystem of AGORA2 Pediococcus acidilactici 7 4, a genome-scale metabolic model of Pediococcus acidilactici 7 4, version 2.01. It holds 3 reactions and 4 genes.
Reactions are grouped by the subsystem they have in other AGORA2 strains.

1. GTP diphosphokinase (GTPDPK), EC 2.7.6.5
   ATP + GTP -> AMP + Guanosine 3-diphosphate 5-triphosphate + H+  (cytoplasm)
   Genes: 563194.3.peg.1603 or 563194.3.peg.1756 or 563194.3.peg.296

2. Riboflavin Kinase (RBFK), EC 2.7.1.26
   ATP + Riboflavin -> ADP + FMN + H+  (cytoplasm)
   Genes: 563194.3.523_19_17.peg

3. FMN Adenylyltransferase (FMNAT), EC 2.7.7.2
   ATP + FMN + H+ -> FAD + Diphosphate  (cytoplasm)
   Genes: 563194.3.523_19_17.peg

Genes: 563194.3.523_19_17.peg, 563194.3.peg.1603, 563194.3.peg.1756, 563194.3.peg.296